De Novo Purine Biosynthesis in Flavobacterium johnsoniae UW101
Subsystem of Flavobacterium_johnsonia_johnsoniae_UW101_SEED_model (yw595/SEED), a genome-scale metabolic model of Flavobacterium johnsoniae UW101. It holds 12 reactions and 13 genes.

reaction | equation | compartment | EC | gene rule | PMID
rxn00832: IMP 1,2-hydrolase (decyclizing) | H2O + IMP <-> FAICAR | cytosol | 2.1.2.3, 3.5.4.10 | peg.1453 | -
rxn03137: 10-Formyltetrahydrofolate:5'-phosphoribosyl-5-amino-4- | 10-Formyltetrahydrofolate + AICAR <-> Tetrahydrofolate + FAICAR | cytosol | 2.1.2.3 | peg.1453 | -
rxn03004: 10-Formyltetrahydrofolate:5'-phosphoribosylglycinamide | 10-Formyltetrahydrofolate + GAR <-> H+ + Tetrahydrofolate + N-Formyl-GAR | cytosol | 2.1.2.2 | peg.1131 | -
rxn03084: 5'-Phosphoribosylformylglycinamide:L-glutamine amido-ligase | H2O + ATP + L-Glutamine + N-Formyl-GAR -> ADP + Phosphate + L-Glutamate + H+ + 5'-Phosphoribosylformylglycinamidine | cytosol | 6.3.5.3 | peg.4685 | -
rxn02937: 2-(Formamido)-N1-(5-phosphoribosyl)acetamidine cyclo-ligase | ATP + 5'-Phosphoribosylformylglycinamidine <-> ADP + Phosphate + H+ + AIR | cytosol | 6.3.3.1 | peg.2342 | -
rxn03147: 1-(5-Phosphoribosyl)-5-amino-4-carboxyimidazole:L-aspartate ligase | ATP + L-Aspartate + 5'-Phosphoribosyl-4-carboxy-5-aminoimidazole -> ADP + Phosphate + 2 H+ + SAICAR | cytosol | 6.3.2.6 | peg.2712 | -
rxn03136: 1-(5'-Phosphoribosyl)-5-amino-4-(N-succinocarboxamide)-imidazole | SAICAR <-> Fumarate + AICAR | cytosol | 4.3.2.2 | peg.4976 | -
rxn00770: ATP:D-ribose-5-phosphate pyrophosphotransferase | ATP + ribose-5-phosphate <-> AMP + PRPP | cytosol | 2.7.6.1 | (peg.1121) or (peg.752) | -
rxn00790: 5-Phosphoribosylamine:pyrophosphate phosphoribosyltransferase | H2O + L-Glutamine + PRPP -> PPi + L-Glutamate + 5-Phosphoribosylamine | cytosol | 2.4.2.14 | peg.1125 | -
rxn02895: 5-Phospho-D-ribosylamine:glycine ligase (ADP-forming) | ATP + Glycine + 5-Phosphoribosylamine -> ADP + Phosphate + H+ + GAR | cytosol | 6.3.4.13 | peg.1036 | -
rxn04783: glycinamide ribonucleotide transformylase | ATP + Formate + GAR -> ADP + Phosphate + H+ + N-Formyl-GAR | cytosol | 2.1.2.- | peg.1736 | -
rxn02938: 1-(5-Phospho-D-ribosyl)-5-amino-4-imidazolecarboxylate carboxy-lyase | H+ + 5'-Phosphoribosyl-4-carboxy-5-aminoimidazole -> CO2 + AIR | cytosol | 4.1.1.21 | peg.423 and peg.424 | -

Genes: peg.4685, peg.1131, peg.2342, peg.1453, peg.1036, peg.1125, peg.4976, peg.2712, peg.1121, peg.752, peg.1736, peg.423, peg.424